Fatty acid metabolism - Haemophilus influenzae 723
KEGG pathway hix01212
Organism: Haemophilus influenzae 723 (Prokaryotes > Bacteria > other Gammaproteobacteria > Haemophilus)
Projected from a reference pathway through KEGG orthologs, so not all of it need apply to this organism.
Class: Pathway map

## Fatty acid biosynthesis, elongation (module M00083, complete in this genome)
1) Acetyl-[acyl-carrier protein] + Malonyl-[acyl-carrier protein] => Acetoacetyl-[acp]. Acetyl-[acyl-carrier protein] + Malonyl-[acyl-carrier protein] <=> Acetoacetyl-[acp] + CO2 + Acyl-carrier protein (R04355, EC 2.3.1.41). Catalysed by 3-oxoacyl-[acyl-carrier-protein] synthase I: fabB (NTHI723_00040).
2) Acetoacetyl-[acp] => (3R)-3-Hydroxybutanoyl-[acyl-carrier protein]. (3R)-3-Hydroxybutanoyl-[acyl-carrier protein] + NADP+ <=> Acetoacetyl-[acp] + NADPH + H+ (R04533, EC 1.1.1.100). Catalysed by 3-oxoacyl-[acyl-carrier protein] reductase: fabG (NTHI723_01548).
3) (3R)-3-Hydroxybutanoyl-[acyl-carrier protein] => But-2-enoyl-[acyl-carrier protein]. (3R)-3-Hydroxybutanoyl-[acyl-carrier protein] <=> But-2-enoyl-[acyl-carrier protein] + H2O (R04428, EC 4.2.1.59). Catalysed by 3-hydroxyacyl-[acyl-carrier protein] dehydratase / trans-2-decenoyl-[acyl-carrier protein] isomerase: fabA (NTHI723_00084); 3-hydroxyacyl-[acyl-carrier-protein] dehydratase: fabZ (NTHI723_00576).
4) But-2-enoyl-[acyl-carrier protein] => Butyryl-[acp]. Butyryl-[acp] + NAD+ <=> But-2-enoyl-[acyl-carrier protein] + NADH + H+ (R04429, EC 1.3.1.9). Catalysed by enoyl-[acyl-carrier protein] reductase I: fabI (NTHI723_01734). Alternatively: Butyryl-[acp] + NADP+ <=> But-2-enoyl-[acyl-carrier protein] + NADPH + H+ (R04430, EC 1.3.1.10). Catalysed by enoyl-[acyl-carrier protein] reductase I: fabI.
5) Butyryl-[acp] + Malonyl-[acyl-carrier protein] => 3-Oxohexanoyl-[acp]. Butyryl-[acp] + Malonyl-[acyl-carrier protein] <=> 3-Oxohexanoyl-[acp] + CO2 + Acyl-carrier protein (R04952, EC 2.3.1.41). Catalysed by 3-oxoacyl-[acyl-carrier-protein] synthase I: fabB.
6) 3-Oxohexanoyl-[acp] => (3R)-3-Hydroxyhexanoyl-[acyl-carrier protein]. (3R)-3-Hydroxyhexanoyl-[acyl-carrier protein] + NADP+ <=> 3-Oxohexanoyl-[acp] + NADPH + H+ (R04953, EC 1.1.1.100). Catalysed by 3-oxoacyl-[acyl-carrier protein] reductase: fabG.
7) (3R)-3-Hydroxyhexanoyl-[acyl-carrier protein] => trans-Hex-2-enoyl-[acp]. (3R)-3-Hydroxyhexanoyl-[acyl-carrier protein] <=> trans-Hex-2-enoyl-[acp] + H2O (R04954, EC 4.2.1.59). Catalysed by 3-hydroxyacyl-[acyl-carrier protein] dehydratase / trans-2-decenoyl-[acyl-carrier protein] isomerase: fabA; 3-hydroxyacyl-[acyl-carrier-protein] dehydratase: fabZ.
8) trans-Hex-2-enoyl-[acp] => Hexanoyl-[acp]. Hexanoyl-[acp] + NAD+ <=> trans-Hex-2-enoyl-[acp] + NADH + H+ (R04955, EC 1.3.1.9). Catalysed by enoyl-[acyl-carrier protein] reductase I: fabI. Alternatively: Hexanoyl-[acp] + NADP+ <=> trans-Hex-2-enoyl-[acp] + NADPH + H+ (R04956, EC 1.3.1.10). Catalysed by enoyl-[acyl-carrier protein] reductase I: fabI.
9) Hexanoyl-[acp] + Malonyl-[acyl-carrier protein] => 3-Oxooctanoyl-[acp]. Hexanoyl-[acp] + Malonyl-[acyl-carrier protein] <=> 3-Oxooctanoyl-[acp] + CO2 + Acyl-carrier protein (R04957, EC 2.3.1.41). Catalysed by 3-oxoacyl-[acyl-carrier-protein] synthase I: fabB.
10) 3-Oxooctanoyl-[acp] => (3R)-3-Hydroxyoctanoyl-[acyl-carrier protein]. (3R)-3-Hydroxyoctanoyl-[acyl-carrier protein] + NADP+ <=> 3-Oxooctanoyl-[acp] + NADPH + H+ (R04536, EC 1.1.1.100). Catalysed by 3-oxoacyl-[acyl-carrier protein] reductase: fabG.
11) (3R)-3-Hydroxyoctanoyl-[acyl-carrier protein] => trans-Oct-2-enoyl-[acp]. (3R)-3-Hydroxyoctanoyl-[acyl-carrier protein] <=> trans-Oct-2-enoyl-[acp] + H2O (R04537, EC 4.2.1.59). Catalysed by 3-hydroxyacyl-[acyl-carrier protein] dehydratase / trans-2-decenoyl-[acyl-carrier protein] isomerase: fabA; 3-hydroxyacyl-[acyl-carrier-protein] dehydratase: fabZ.
12) trans-Oct-2-enoyl-[acp] => Octanoyl-[acp]. Octanoyl-[acp] + NAD+ <=> trans-Oct-2-enoyl-[acp] + NADH + H+ (R04958, EC 1.3.1.9). Catalysed by enoyl-[acyl-carrier protein] reductase I: fabI. Alternatively: Octanoyl-[acp] + NADP+ <=> trans-Oct-2-enoyl-[acp] + NADPH + H+ (R04959, EC 1.3.1.10). Catalysed by enoyl-[acyl-carrier protein] reductase I: fabI.
13) Octanoyl-[acp] + Malonyl-[acyl-carrier protein] => 3-Oxodecanoyl-[acp]. Octanoyl-[acp] + Malonyl-[acyl-carrier protein] <=> 3-Oxodecanoyl-[acp] + CO2 + Acyl-carrier protein (R04960, EC 2.3.1.41). Catalysed by 3-oxoacyl-[acyl-carrier-protein] synthase I: fabB.
14) 3-Oxodecanoyl-[acp] => (3R)-3-Hydroxydecanoyl-[acyl-carrier protein]. (3R)-3-Hydroxydecanoyl-[acyl-carrier protein] + NADP+ <=> 3-Oxodecanoyl-[acp] + NADPH (R04534, EC 1.1.1.100). Catalysed by 3-oxoacyl-[acyl-carrier protein] reductase: fabG.
15) (3R)-3-Hydroxydecanoyl-[acyl-carrier protein] => trans-Dec-2-enoyl-[acp]. (3R)-3-Hydroxydecanoyl-[acyl-carrier protein] <=> trans-Dec-2-enoyl-[acp] + H2O (R04535, EC 4.2.1.59). Catalysed by 3-hydroxyacyl-[acyl-carrier protein] dehydratase / trans-2-decenoyl-[acyl-carrier protein] isomerase: fabA; 3-hydroxyacyl-[acyl-carrier-protein] dehydratase: fabZ.
16) trans-Dec-2-enoyl-[acp] => Decanoyl-[acp]. Decanoyl-[acp] + NAD+ <=> trans-Dec-2-enoyl-[acp] + NADH + H+ (R04961, EC 1.3.1.9). Catalysed by enoyl-[acyl-carrier protein] reductase I: fabI. Alternatively: Decanoyl-[acp] + NADP+ <=> trans-Dec-2-enoyl-[acp] + NADPH + H+ (R04962, EC 1.3.1.10). Catalysed by enoyl-[acyl-carrier protein] reductase I: fabI.
17) Decanoyl-[acp] + Malonyl-[acyl-carrier protein] => 3-Oxododecanoyl-[acp]. Decanoyl-[acp] + Malonyl-[acyl-carrier protein] <=> 3-Oxododecanoyl-[acp] + CO2 + Acyl-carrier protein (R04963, EC 2.3.1.41). Catalysed by 3-oxoacyl-[acyl-carrier-protein] synthase I: fabB.
18) 3-Oxododecanoyl-[acp] => (3R)-3-Hydroxydodecanoyl-[acyl-carrier protein]. (3R)-3-Hydroxydodecanoyl-[acyl-carrier protein] + NADP+ <=> 3-Oxododecanoyl-[acp] + NADPH + H+ (R04964, EC 1.1.1.100). Catalysed by 3-oxoacyl-[acyl-carrier protein] reductase: fabG.
19) (3R)-3-Hydroxydodecanoyl-[acyl-carrier protein] => trans-Dodec-2-enoyl-[acp]. (3R)-3-Hydroxydodecanoyl-[acyl-carrier protein] <=> trans-Dodec-2-enoyl-[acp] + H2O (R04965, EC 4.2.1.59). Catalysed by 3-hydroxyacyl-[acyl-carrier protein] dehydratase / trans-2-decenoyl-[acyl-carrier protein] isomerase: fabA; 3-hydroxyacyl-[acyl-carrier-protein] dehydratase: fabZ.
20) trans-Dodec-2-enoyl-[acp] => Dodecanoyl-[acyl-carrier protein]. Dodecanoyl-[acyl-carrier protein] + NAD+ <=> trans-Dodec-2-enoyl-[acp] + NADH + H+ (R04724, EC 1.3.1.9). Catalysed by enoyl-[acyl-carrier protein] reductase I: fabI. Alternatively: Dodecanoyl-[acyl-carrier protein] + NADP+ <=> trans-Dodec-2-enoyl-[acp] + NADPH + H+ (R04725, EC 1.3.1.10). Catalysed by enoyl-[acyl-carrier protein] reductase I: fabI.
21) Dodecanoyl-[acyl-carrier protein] + Malonyl-[acyl-carrier protein] => 3-Oxotetradecanoyl-[acp]. Dodecanoyl-[acyl-carrier protein] + Malonyl-[acyl-carrier protein] <=> 3-Oxotetradecanoyl-[acp] + CO2 + Acyl-carrier protein (R04726, EC 2.3.1.41). Catalysed by 3-oxoacyl-[acyl-carrier-protein] synthase I: fabB.
22) 3-Oxotetradecanoyl-[acp] => (3R)-3-Hydroxytetradecanoyl-[acyl-carrier protein]. (3R)-3-Hydroxytetradecanoyl-[acyl-carrier protein] + NADP+ <=> 3-Oxotetradecanoyl-[acp] + NADPH + H+ (R04566, EC 1.1.1.100). Catalysed by 3-oxoacyl-[acyl-carrier protein] reductase: fabG.
23) (3R)-3-Hydroxytetradecanoyl-[acyl-carrier protein] => trans-Tetradec-2-enoyl-[acp]. (3R)-3-Hydroxytetradecanoyl-[acyl-carrier protein] <=> trans-Tetradec-2-enoyl-[acp] + H2O (R04568, EC 4.2.1.59). Catalysed by 3-hydroxyacyl-[acyl-carrier protein] dehydratase / trans-2-decenoyl-[acyl-carrier protein] isomerase: fabA; 3-hydroxyacyl-[acyl-carrier-protein] dehydratase: fabZ.
24) trans-Tetradec-2-enoyl-[acp] => Tetradecanoyl-[acp]. Tetradecanoyl-[acp] + NAD+ <=> trans-Tetradec-2-enoyl-[acp] + NADH + H+ (R04966, EC 1.3.1.9). Catalysed by enoyl-[acyl-carrier protein] reductase I: fabI. Alternatively: Tetradecanoyl-[acp] + NADP+ <=> trans-Tetradec-2-enoyl-[acp] + NADPH + H+ (R04967, EC 1.3.1.10). Catalysed by enoyl-[acyl-carrier protein] reductase I: fabI.
25) Tetradecanoyl-[acp] + Malonyl-[acyl-carrier protein] => 3-Oxohexadecanoyl-[acp]. Tetradecanoyl-[acp] + Malonyl-[acyl-carrier protein] <=> 3-Oxohexadecanoyl-[acp] + CO2 + Acyl-carrier protein (R04968, EC 2.3.1.41). Catalysed by 3-oxoacyl-[acyl-carrier-protein] synthase I: fabB.
26) 3-Oxohexadecanoyl-[acp] => (3R)-3-Hydroxypalmitoyl-[acyl-carrier protein]. (3R)-3-Hydroxypalmitoyl-[acyl-carrier protein] + NADP+ <=> 3-Oxohexadecanoyl-[acp] + NADPH + H+ (R04543, EC 1.1.1.100). Catalysed by 3-oxoacyl-[acyl-carrier protein] reductase: fabG.
27) (3R)-3-Hydroxypalmitoyl-[acyl-carrier protein] => trans-Hexadec-2-enoyl-[acp]. (3R)-3-Hydroxypalmitoyl-[acyl-carrier protein] <=> trans-Hexadec-2-enoyl-[acp] + H2O (R04544, EC 4.2.1.59). Catalysed by 3-hydroxyacyl-[acyl-carrier protein] dehydratase / trans-2-decenoyl-[acyl-carrier protein] isomerase: fabA; 3-hydroxyacyl-[acyl-carrier-protein] dehydratase: fabZ.
28) trans-Hexadec-2-enoyl-[acp] => Hexadecanoyl-[acp]. Hexadecanoyl-[acp] + NAD+ <=> trans-Hexadec-2-enoyl-[acp] + NADH + H+ (R04969, EC 1.3.1.9). Catalysed by enoyl-[acyl-carrier protein] reductase I: fabI. Alternatively: Hexadecanoyl-[acp] + NADP+ <=> trans-Hexadec-2-enoyl-[acp] + NADPH + H+ (R04970, EC 1.3.1.10). Catalysed by enoyl-[acyl-carrier protein] reductase I: fabI.

## Fatty acid biosynthesis, initiation (module M00082, complete in this genome)
1) Acetyl-CoA => Malonyl-CoA. ATP + Acetyl-CoA + HCO3- <=> ADP + Orthophosphate + Malonyl-CoA (R00742, EC 6.4.1.2). Catalysed by acetyl-CoA carboxylase, biotin carboxylase subunit: accC (NTHI723_00641); acetyl-CoA carboxylase carboxyl transferase subunit alpha: accA (NTHI723_01281); acetyl-CoA carboxylase carboxyl transferase subunit beta: accD (NTHI723_00304); acetyl-CoA carboxylase biotin carboxyl carrier protein: accB (NTHI723_00642).
2) Malonyl-CoA => Malonyl-[acyl-carrier protein]. Malonyl-CoA + Acyl-carrier protein <=> CoA + Malonyl-[acyl-carrier protein] (R01626, EC 2.3.1.39). Catalysed by [acyl-carrier-protein] S-malonyltransferase: fabD (NTHI723_01547).
3) From the substrate of step 1: Acetyl-CoA => Acetyl-[acyl-carrier protein]. Reaction R01624. No gene is listed for this step.
4) Acetyl-[acyl-carrier protein] + Malonyl-[acyl-carrier protein] => Acetoacetyl-[acp]. Reaction R04355 (fabB), as in step 1 of module M00083.
* Alternative to steps 3-4: Acetyl-CoA + Malonyl-[acyl-carrier protein] => Acetoacetyl-[acp]. Acetyl-CoA + Malonyl-[acyl-carrier protein] <=> Acetoacetyl-[acp] + CoA + CO2 (R10707, EC 2.3.1.180). Catalysed by 3-oxoacyl-[acyl-carrier-protein] synthase III: fabH (NTHI723_01546).

## Further reactions
* 3-Oxohexanoyl-CoA <=> Butanoyl-CoA + Acetyl-CoA. Acetyl-CoA + Butanoyl-CoA <=> CoA + 3-Oxohexanoyl-CoA (R01177, EC 2.3.1.9). Catalysed by acetyl-CoA C-acetyltransferase: thlA (NTHI723_00839).
* Acetoacetyl-CoA <=> Acetyl-CoA. 2 Acetyl-CoA <=> CoA + Acetoacetyl-CoA (R00238, EC 2.3.1.9). Catalysed by acetyl-CoA C-acetyltransferase: thlA.
* Hexadecanoic acid => Palmitoyl-CoA. ATP + Hexadecanoic acid + CoA <=> AMP + Palmitoyl-CoA + Diphosphate (R01280, EC 6.2.1.3). Catalysed by long-chain-fatty-acid---CoA ligase: fadD (NTHI723_01297), NTHI723_01716.
* Hexadecanoyl-[acp] => 3-Oxostearoyl-[acp]. Hexadecanoyl-[acp] + Malonyl-[acyl-carrier protein] <=> 3-Oxostearoyl-[acp] + Acyl-carrier protein + CO2 (R07762, EC 2.3.1.41). Catalysed by 3-oxoacyl-[acyl-carrier-protein] synthase I: fabB.
* 3-Oxostearoyl-[acp] => (3R)-3-Hydroxyoctadecanoyl-[acyl-carrier protein]. 3-Oxostearoyl-[acp] + NADPH + H+ <=> (3R)-3-Hydroxyoctadecanoyl-[acyl-carrier protein] + NADP+ (R07763, EC 1.1.1.100). Catalysed by 3-oxoacyl-[acyl-carrier protein] reductase: fabG.
* (3R)-3-Hydroxyoctadecanoyl-[acyl-carrier protein] => (2E)-Octadecenoyl-[acp]. (3R)-3-Hydroxyoctadecanoyl-[acyl-carrier protein] <=> (2E)-Octadecenoyl-[acp] + H2O (R07764, EC 2.3.1.-, 4.2.1.-). Catalysed by 3-hydroxyacyl-[acyl-carrier-protein] dehydratase: fabZ.
* (2E)-Octadecenoyl-[acp] => Octadecanoyl-[acyl-carrier protein]. (2E)-Octadecenoyl-[acp] + NADH + H+ <=> Octadecanoyl-[acyl-carrier protein] + NAD+ (R07765, EC 1.3.1.9). Catalysed by enoyl-[acyl-carrier protein] reductase I: fabI.

## Modules complete in this genome
* beta-Oxidation, acyl-CoA synthesis (M00086)
* Fatty acid biosynthesis, initiation (M00082)
* Fatty acid biosynthesis, elongation (M00083)
